AGORA2 Escherichia coli KTE132: Ascorbate and aldarate metabolism
Organism: Escherichia coli KTE132
7 reactions and 10 genes.

- 2-Dehydro-3-deoxy-L-pentonate -> 2,5-Dioxopentanoate + H2O in the cytosol. 2-Dehydro-3-deoxy-L-arabinonate hydro-lyase (EC 4.2.1.43), encoded by WP_000048190.1 or A1YI_RS10315.
- L-ascorbate-6-phosphate + H2O -> 3-keto-L-gulonate-6-phosphate + H+ in the cytosol. L-ascorbate 6-phosphate lactonase (EC 3.1.1.-), encoded by A1YI_RS22610.
- D-Galactarate -> 5-Dehydro-4-deoxy-D-glucarate + H2O in the cytosol. galactarate dehydratase (EC 4.2.1.42), encoded by (A1YI_RS04315 or WP_001273753.1) or (WP_001226601.1 or A1YI_RS00935).
- 5-Dehydro-4-deoxy-D-glucarate -> 2-Hydroxy-3-oxopropanoate + Pyruvate in the cytosol. 5-dehydro-4-deoxyglucarate aldolase (EC 4.1.2.20), encoded by A1YI_RS04325.
- 2-Hydroxy-3-oxopropanoate + Pyruvate <-> 2-Dehydro-3-deoxy-D-glucarate in the cytosol. 2-dehydro-3-deoxyglucarate aldolase (EC 4.1.2.20), encoded by A1YI_RS04325.
- D-glucarate(2-) -> 5-Dehydro-4-deoxy-D-glucarate + H2O in the cytosol. glucarate dehydratase (EC 4.2.1.40), encoded by A1YI_RS06455 or WP_000098253.1.
- D-glucarate(2-) -> 2-Dehydro-3-deoxy-D-glucarate + H2O in the cytosol. D-glucarate hydro-lyase (EC 4.2.1.40), encoded by A1YI_RS06455 or WP_000098253.1.

Genes: WP_000048190.1, A1YI_RS10315, A1YI_RS04325, A1YI_RS22610, A1YI_RS04315, WP_001273753.1, WP_001226601.1, A1YI_RS00935, A1YI_RS06455, WP_000098253.1